Intracellular demand in an organism or community that the file does not name
Subsystem of iJL197 (jclachance/iJL208), a genome-scale metabolic model of an organism or community that the file does not name. It holds 4 reactions.

reaction | equation | compartment | EC | gene rule | PMID
SK_L_LAC: L-lactate sink | -> | several | - | - | -
Boundary reactions, cytosol, leaves the system: L-Alanine.
Boundary reactions, cytosol, both ways: Glycine.
Boundary reactions, extracellular space, leaves the system: Acetate.